Phenylalanine, tyrosine and tryptophan biosynthesis in an organism or community that the file does not name
Subsystem of rk_E_siliculosus (natJimenez/eukaryo_methods), a genome-scale metabolic model of an organism or community that the file does not name. It holds 18 reactions and 12 genes.
The model file names no subsystems; reactions are grouped by the subsystem or pathway that their identifiers have in BiGG, VMH, KEGG or MetaCyc, so a group may be only a fragment of its pathway.

- L-Arogenate <-> H2O + CO2 + L-Phenylalanine in the system. L-arogenate hydro-lyase (decarboxylating; L-phenylalanine-forming) (EC 4.2.1.51, 4.2.1.91), encoded by CBN76762.1. Included by getKEGGModelForOrganism (using HMMs)
- NADP+ + L-Arogenate <-> NADPH + CO2 + H+ + L-Tyrosine in the system. L-arogenate:NADP+ oxidoreductase (EC 1.3.1.78, 1.3.1.79), encoded by CBN76762.1. Included by getKEGGModelForOrganism (using HMMs)
- Diphosphate + N-(5-Phospho-D-ribosyl)anthranilate <-> Anthranilate + 5-Phospho-alpha-D-ribose 1-diphosphate in the system. N-(5-Phospho-D-ribosyl)anthranilate:pyrophosphate phosphoribosyl-transferase (EC 2.4.2.18), encoded by CBJ25579.1. Included by getKEGGModelForOrganism (using HMMs)
- Ammonia + Chorismate <-> H2O + Pyruvate + Anthranilate in the system. chorismate pyruvate-lyase (amino-accepting; anthranilate-forming) (EC 4.1.3.27), encoded by CBN76040.1. Included by getKEGGModelForOrganism (using HMMs)
- L-Glutamine + Chorismate <-> Pyruvate + L-Glutamate + Anthranilate in the system. Chorismate pyruvate-lyase (amino-accepting) (EC 4.1.3.27), encoded by CBN76040.1. Included by getKEGGModelForOrganism (using HMMs)
- 2-Oxoglutarate + L-Arogenate <-> L-Glutamate + Prephenate in the system. L-arogenate:2-oxoglutarate aminotransferase (EC 2.6.1.79), encoded by CBN75546.1. Included by getKEGGModelForOrganism (using HMMs)
- Prephenate <-> H2O + CO2 + Phenylpyruvate in the system. prephenate hydro-lyase (decarboxylating; phenylpyruvate-forming) (EC 4.2.1.51, 4.2.1.91), encoded by CBN76762.1. Included by getKEGGModelForOrganism (using HMMs)
- Chorismate <-> Prephenate in the system. Chorismate pyruvatemutase (EC 5.4.99.5), encoded by CBJ48359.1. Included by getKEGGModelForOrganism (using HMMs)
- Oxaloacetate + L-Arogenate <-> L-Aspartate + Prephenate in the system. L-arogenate:2-oxoglutarate aminotransferase (EC 2.6.1.57, 2.6.1.78), encoded by CBN75546.1. Included by getKEGGModelForOrganism (using HMMs)
- H2O + Phosphoenolpyruvate + D-Erythrose 4-phosphate <-> Orthophosphate + 2-Dehydro-3-deoxy-D-arabino-heptonate 7-phosphate in the system. Phosphoenolpyruvate:D-erythrose-4-phosphate C-(1-carboxyvinyl)transferase (phosphate hydrolysing, 2-carboxy-2-oxoethyl-forming) (EC 2.5.1.54), encoded by CBN78830.1. Included by getKEGGModelForOrganism (using HMMs)
- 2-Dehydro-3-deoxy-D-arabino-heptonate 7-phosphate <-> Orthophosphate + 3-Dehydroquinate in the system. 2-Dehydro-3-deoxy-D-arabino-heptonate 7-phosphate phosphate-lyase (cyclyzing) (EC 4.2.3.4), encoded by CBN74233.1 or CBN78053.1. Included by getKEGGModelForOrganism (using HMMs)
- 3-Dehydroquinate <-> H2O + 3-Dehydroshikimate in the system. 3-Dehydroquinate hydro-lyase (EC 4.2.1.10), encoded by CBN78053.1. Included by getKEGGModelForOrganism (using HMMs)
- NADP+ + Shikimate <-> NADPH + H+ + 3-Dehydroshikimate in the system. Shikimate:NADP+ 3-oxidoreductase (EC 1.1.1.25, 1.1.1.282), encoded by CBN78053.1. Included by getKEGGModelForOrganism (using HMMs)
- ATP + Shikimate <-> ADP + Shikimate 3-phosphate in the system. ATP:shikimate 3-phosphotransferase (EC 2.7.1.71), encoded by CBN78012.1 or CBN78053.1. Included by getKEGGModelForOrganism (using HMMs)
- Phosphoenolpyruvate + Shikimate 3-phosphate <-> Orthophosphate + 5-O-(1-Carboxyvinyl)-3-phosphoshikimate in the system. phosphoenolpyruvate:3-phosphoshikimate 5-O-(1-carboxyvinyl)-transferase (EC 2.5.1.19), encoded by CBN78624.1 or CBN78053.1. Included by getKEGGModelForOrganism (using HMMs)
- 5-O-(1-Carboxyvinyl)-3-phosphoshikimate <-> Orthophosphate + Chorismate in the system. 5-O-(1-Carboxyvinyl)-3-phosphoshikimate phosphate-lyase (chorismate-forming) (EC 4.2.3.5), encoded by CBN80098.1. Included by getKEGGModelForOrganism (using HMMs)
- N-(5-Phospho-D-ribosyl)anthranilate <-> 1-(2-Carboxyphenylamino)-1-deoxy-D-ribulose 5-phosphate in the system. N-(5-Phospho-beta-D-ribosyl)anthranilate ketol-isomerase (EC 5.3.1.24), encoded by CBN76040.1. Included by getKEGGModelForOrganism (using HMMs)
- 1-(2-Carboxyphenylamino)-1-deoxy-D-ribulose 5-phosphate <-> H2O + CO2 + Indoleglycerol phosphate in the system. 1-(2-Carboxyphenylamino)-1-deoxy-D-ribulose-5-phosphate carboxy-lyase(cyclizing) (EC 4.1.1.48), encoded by CBN76677.1 or CBN76040.1. Included by getKEGGModelForOrganism (using HMMs)

Genes: CBN76762.1, CBN76040.1, CBJ25579.1, CBN80098.1, CBJ48359.1, CBN75546.1, CBN78830.1, CBN78012.1, CBN78053.1, CBN74233.1, CBN78624.1, CBN76677.1